ArabidopsisCoreModel (emilpaulitz/PCM): glutamate synthesis
Organism: an organism or community that the file does not name
4 reactions and 5 genes.
The model file names no subsystems; reactions are grouped by the subsystem or pathway that their identifiers have in BiGG, VMH, KEGG or MetaCyc, so a group may be only a fragment of its pathway.

reaction | equation | compartment | EC | gene rule | PMID
Glnase_c | H2O + L-Glutamine -> L-Glutamate + Ammonia | cytosol | 3.5.1.2 | PDX2 | -
GluDH3NADP_c: Glu dehydrogenase | H2O + NADP+ + L-Glutamate <-> NADPH + 2-Oxoglutarate + Ammonia | cytosol | 1.4.1.4 | At1g51720 | -
GluDH1NAD_m: Glu dehydrogenase | H+ + NADH + 2-Oxoglutarate + Ammonia -> NAD+ + H2O + L-Glutamate | mitochondrion | 1.4.1.3 | GDH1 or GDH2 or GSH3 | -
GluDH1NADP_m: Glu dehydrogenase | H+ + 2-Oxoglutarate + Ammonia + NADPH <-> H2O + NADP+ + L-Glutamate | mitochondrion | 1.4.1.3 | GDH1 or GDH2 or GSH3 | -